Cell Envelope Biosynthesis in Bacillus subtilis subsp. subtilis str. 168
Subsystem of cl2-2a_transposed_filled_constrained (YahyaFarooqi/AntiGEM), a genome-scale metabolic model of Bacillus subtilis subsp. subtilis str. 168. It holds 17 reactions and 18 genes.
The model file names no subsystems; reactions are grouped by the subsystem or pathway that their identifiers have in BiGG, VMH, KEGG or MetaCyc, so a group may be only a fragment of its pathway.

1. D-alanine-D-alanine ligase (reversible) (ALAALAr), EC 6.3.2.4
   2 D-Alanine + ATP => ADP + D-Alanyl-D-alanine + H+ + Phosphate  (cytosol)
   Genes: ddlA

2. UDP-N-acetylmuramoyl-L-alanyl-D-glutamyl-meso-2,6-diaminopimeloyl-D-alanyl-D-alanine synthetase (UGMDDS), EC 6.3.2.10
   D-Alanyl-D-alanine + ATP + UDP-N-acetylmuramoyl-L-alanyl-D-gamma-glutamyl-meso-2,6-diaminopimelate => ADP + H+ + Phosphate + UDP-N-acetylmuramoyl-L-alanyl-D-glutamyl-meso-2,6-diaminopimeloyl-D-alanyl-D-alanine  (cytosol)
   Genes: murF

3. Phospho-N-acetylmuramoyl-pentapeptide-transferase (meso-2,6-diaminopimelate) (PAPPT3), EC 2.7.8.13
   Undecaprenyl phosphate + UDP-N-acetylmuramoyl-L-alanyl-D-glutamyl-meso-2,6-diaminopimeloyl-D-alanyl-D-alanine => Undecaprenyl-diphospho-N-acetylmuramoyl-L-alanyl-D-glutamyl-meso-2,6-diaminopimeloyl-D-alanyl-D-alanine + UMP  (cytosol)
   Genes: mraY

4. UDP-N-acetylglucosamine-N-acetylmuramyl-(pentapeptide)pyrophosphoryl-undecaprenol N-acetylglucosamine transferase (UAGPT3), EC 2.4.1.227
   UDP-N-acetyl-D-glucosamine + Undecaprenyl-diphospho-N-acetylmuramoyl-L-alanyl-D-glutamyl-meso-2,6-diaminopimeloyl-D-alanyl-D-alanine => H+ + Undecaprenyl-diphospho-N-acetylmuramoyl-(N-acetylglucosamine)-L-ala-D-glu-meso-2,6-diaminopimeloyl-D-ala-D-ala + UDP  (cytosol)
   Genes: murG

5. UTP-glucose-1-phosphate uridylyltransferase (irreversible) (GALUi), EC 2.7.7.9, 2.7.7.64
   D-Glucose 1-phosphate + H+ + UTP => Diphosphate + UDPglucose  (cytosol)
   Genes: gtaB

6. Glutamine-fructose-6-phosphate transaminase (GF6PTA), EC 2.6.1.16
   D-Fructose 6-phosphate + L-Glutamine => D-Glucosamine 6-phosphate + L-Glutamate  (cytosol)
   Genes: glmS

7. Phosphoglucosamine mutase (PGAMT), EC 5.4.2.10
   D-Glucosamine 6-phosphate => D-Glucosamine 1-phosphate  (cytosol)
   Genes: glmM

8. Glucosamine-1-phosphate N-acetyltransferase (G1PACT), EC 2.3.1.4, 2.3.1.157
   Acetyl-CoA + D-Glucosamine 1-phosphate => N-Acetyl-D-glucosamine 1-phosphate + CoA + H+  (cytosol)
   Genes: glmU

9. UDP-N-acetylglucosamine diphosphorylase (UAGDP), EC 2.7.7.23
   N-Acetyl-D-glucosamine 1-phosphate + H+ + UTP => Diphosphate + UDP-N-acetyl-D-glucosamine  (cytosol)
   Genes: glmU

10. UDP-N-acetylglucosamine 2-epimerase (UAG2E), EC 5.1.3.14
   UDP-N-acetyl-D-glucosamine => UDP-N-acetyl-D-mannosamine  (cytosol)
   Genes: mnaA

11. UDP-N-acetylglucosamine 1-carboxyvinyltransferase (UAGCVT), EC 2.5.1.7
   Phosphoenolpyruvate + UDP-N-acetyl-D-glucosamine => Phosphate + UDP-N-acetyl-3-O-(1-carboxyvinyl)-D-glucosamine  (cytosol)
   Genes: murAA or murAB

12. UDP-N-acetylenolpyruvoylglucosamine reductase (UAPGR), EC 1.3.1.98
   H+ + NADPH + UDP-N-acetyl-3-O-(1-carboxyvinyl)-D-glucosamine => NADP+ + UDP-N-acetylmuramate  (cytosol)
   Genes: murB

13. UDP-N-acetylmuramoyl-L-alanine synthetase (UAMAS), EC 6.3.2.8
   L-Alanine + ATP + UDP-N-acetylmuramate => ADP + H+ + Phosphate + UDP-N-acetylmuramoyl-L-alanine  (cytosol)
   Genes: murC

14. UDP-N-acetylmuramoyl-L-alanyl-D-glutamate synthetase (UAMAGS), EC 6.3.2.9
   ATP + D-Glutamate + UDP-N-acetylmuramoyl-L-alanine => ADP + H+ + Phosphate + UDP-N-acetylmuramoyl-L-alanyl-D-glutamate  (cytosol)
   Genes: murD

15. UDP-N-acetylmuramoyl-L-alanyl-D-glutamyl-meso-2,6-diaminopimelate synthetase (UAAGDS), EC 6.3.2.13
   Meso-2,6-Diaminoheptanedioate + ATP + UDP-N-acetylmuramoyl-L-alanyl-D-glutamate => ADP + H+ + Phosphate + UDP-N-acetylmuramoyl-L-alanyl-D-gamma-glutamyl-meso-2,6-diaminopimelate  (cytosol)
   Genes: murE

16. Glutamate racemase (GLUR), EC 5.1.1.3
   L-Glutamate => D-Glutamate  (cytosol)
   Genes: murI or rcmE

17. Undecaprenyl-diphosphatase (UDCPDP)
   H2O + Undecaprenyl diphosphate => H+ + Phosphate + Undecaprenyl phosphate  (cytosol)
   Genes: uppP

Genes: ddlA, glmU, gtaB, murI, rcmE, glmS, murE, mnaA, murG, murAA, murAB, murD, murC, murB, uppP, murF, mraY, glmM